Cardiolipin Biosynthesis CL(i-12:0/a-13:0/i-24:0/i-21:0)[rac] (SMP0408538)

Organism: Mus musculus
Category: Metabolite Pathway / Metabolic

Description:
Cardiolipin (CL) is an important component of the inner mitochondrial membrane where it constitutes about 20% of the total lipid composition. It is essential for the optimal function of numerous enzymes that are involved in mitochondrial energy metabolism (Wikipedia). Cardiolipin biosynthesis occurs mainly in the mitochondria, but there also exists an alternative synthesis route for CDP-diacylglycerol that takes place in the endoplasmic reticulum. This second route may supplement this pathway. All membrane-localized enzymes are coloured dark green in the image. First, dihydroxyacetone phosphate (or glycerone phosphate) from glycolysis is used by the cytosolic enzyme glycerol-3-phosphate dehydrogenase [NAD(+)] to synthesize sn-glycerol 3-phosphate. Second, the mitochondrial outer membrane enzyme glycerol-3-phosphate acyltransferase esterifies an acyl-group to the sn-1 position of sn-glycerol 3-phosphate to form 1-acyl-sn-glycerol 3-phosphate (lysophosphatidic acid or LPA). Third, the enzyme 1-acyl-sn-glycerol-3-phosphate acyltransferase converts LPA into phosphatidic acid (PA or 1,2-diacyl-sn-glycerol 3-phosphate) by esterifying an acyl-group to the sn-2 position of the glycerol backbone. PA is then transferred to the inner mitochondrial membrane to continue cardiolipin synthesis. Fourth, magnesium-dependent phosphatidate cytidylyltransferase catalyzes the conversion of PA into CDP-diacylglycerol. Fifth, CDP-diacylglycerol--glycerol-3-phosphate 3-phosphatidyltransferase synthesizes phosphatidylglycerophosphate (PGP). Sixth, phosphatidylglycerophosphatase and protein-tyrosine phosphatase dephosphorylates PGP to form phosphatidylglycerol (PG). Last, cardiolipin synthase catalyzes the synthesis of cardiolipin by transferring a phosphatidyl group from a second CDP-diacylglycerol to PG. It requires a divalent metal cation cofactor.

Proteins:
Glycerol-3-phosphate dehydrogenase [NAD(+)], cytoplasmic (Gpd1, P13707); Glycerol-3-phosphate dehydrogenase [NAD(+)], cytoplasmic (Gpd1, Q5DTS5); 1-Acyl-sn-glycerol-3-phosphate acyltransferase epsilon (Agpat5, Q9D1E8); 1-acyl-sn-glycerol-3-phosphate acyltransferase epsilon (Agpat5, Q8CGN6); Phosphatidate cytidylyltransferase 2 (Cds2, Q99L43); Phosphatidate cytidylyltransferase 2 (Cds2, Q6NSU1); CDP-diacylglycerol--glycerol-3-phosphate 3-phosphatidyltransferase, mitochondrial (Pgs1, Q8BHF7); CDP-diacylglycerol--glycerol-3-phosphate 3-phosphatidyltransferase, mitochondrial (Pgs1, Q8R4R7); Phosphatidylglycerophosphatase and protein-tyrosine phosphatase 1 (Ptpmt1, Q66GT5); Phosphatidylglycerophosphatase and protein-tyrosine phosphatase 1 (Ptpmt1, Q9D622); Glycerol-3-phosphate acyltransferase; Cardiolipin synthase

Genes in the diagram:
Gpam, Crls1

Metabolites:
Anteisotridecanoyl-CoA; CDP-DG(i-12:0/a-13:0); CDP-DG(i-24:0/i-21:0); Coenzyme A; Cytidine monophosphate; Cytidine triphosphate; Dihydroxyacetone phosphate; Glycerol 3-phosphate; Hydrogen Ion; Isododecanoyl-CoA; LysoPA(i-12:0/0:0); NAD; NADH; PA(i-12:0/a-13:0); PG(16:0/16:0); PGP(i-12:0/a-13:0); Phosphate; Pyrophosphate; Water

Reactions among these elements:
1. Dihydroxyacetone phosphate + NADH => Glycerol 3-phosphate + NAD; catalyst: Glycerol-3-phosphate dehydrogenase [NAD(+)], cytoplasmic (Gpd1)
2. Isododecanoyl-CoA + Glycerol 3-phosphate => Coenzyme A + LysoPA(i-12:0/0:0); catalyst: Glycerol-3-phosphate acyltransferase
3. LysoPA(i-12:0/0:0) + Anteisotridecanoyl-CoA => PA(i-12:0/a-13:0) + Coenzyme A; catalyst: 1-Acyl-sn-glycerol-3-phosphate acyltransferase epsilon
4. Cytidine triphosphate + PA(i-12:0/a-13:0) => Pyrophosphate + CDP-DG(i-12:0/a-13:0); catalyst: Phosphatidate cytidylyltransferase 2
5. CDP-DG(i-12:0/a-13:0) + Glycerol 3-phosphate => PGP(i-12:0/a-13:0) + Cytidine monophosphate; catalyst: CDP-diacylglycerol--glycerol-3-phosphate 3-phosphatidyltransferase, mitochondrial

References:
PMID 3027100, PMID 3755721, PMID 3015943, PMID 1721057, PMID 16682971, PMID 16141072